Lactobacillus crispatus strain UMNLC13 (Tjmoutinho/Lactobacillus): Riboflavin metabolism
Organism: Lactobacillus crispatus
8 reactions and 5 genes.
The model file names no subsystems; reactions are grouped by the subsystem or pathway that their identifiers have in BiGG, VMH, KEGG or MetaCyc, so a group may be only a fragment of its pathway.

1. D-ribulose 5-phosphate formate-lyase (L-3,4-dihydroxybutan-2-one 4-phosphate-forming), EC 4.1.99.12
   D-Ribulose5-phosphate => Formate + H+ + 3-4-dihydroxy-2-butanone4-phosphate  (cytosol)
   Genes: 47770__SBML_DOTMSBML_DOT__peg_._1299 and 47770__SBML_DOTMSBML_DOT__peg_._1299

2. 5-amino-6-(D-ribitylamino)uracil butanedionetransferase, EC 2.5.1.78
   4--1-D-Ribitylamino-5-aminouracil + 3-4-dihydroxy-2-butanone4-phosphate <=> 2 H2O + Phosphate + H+ + 6-7-Dimethyl-8--1-D-ribityllumazine  (cytosol)
   Genes: 47770__SBML_DOTMSBML_DOT__peg_._1298

3. 6,7-Dimethyl-8-(1-D-ribityl)lumazine:6,7-dimethyl-8-(1-D-ribityl)lumazine 2,3-butanediyltransferase, EC 2.5.1.9
   H+ + 2 6-7-Dimethyl-8--1-D-ribityllumazine => Riboflavin + 4--1-D-Ribitylamino-5-aminouracil  (cytosol)
   Genes: 47770__SBML_DOTMSBML_DOT__peg_._1300

4. ATP:riboflavin 5'-phosphotransferase, EC 2.7.1.26
   ATP + Riboflavin <=> ADP + FMN + H+  (cytosol)
   Genes: 47770__SBML_DOTMSBML_DOT__peg_._703 and 47770__SBML_DOTMSBML_DOT__peg_._703

5. ATP:FMN adenylyltransferase, EC 2.7.7.2
   ATP + FMN => PPi + FAD  (cytosol)
   Genes: 47770__SBML_DOTMSBML_DOT__peg_._703 and 47770__SBML_DOTMSBML_DOT__peg_._703

6. GTP 7,8-8,9-dihydrolase (diphosphate-forming), EC 3.5.4.25
   3 H2O + GTP => PPi + Formate + 3 H+ + 2,5-Diamino-6-(5'-phosphoribosylamino)-4-pyrimidineone  (cytosol)
   Genes: 47770__SBML_DOTMSBML_DOT__peg_._1299

7. 2,5-Diamino-6-hydroxy-4-(5-phosphoribosylamino)-pyrimidine 2-aminohydrolase, EC 3.5.4.26
   H2O + H+ + 2,5-Diamino-6-(5'-phosphoribosylamino)-4-pyrimidineone => NH3 + 5-Amino-6--5-phosphoribosylaminouracil  (cytosol)
   Genes: 47770__SBML_DOTMSBML_DOT__peg_._1301 and 47770__SBML_DOTMSBML_DOT__peg_._1301

8. 5-amino-6-(5-phosphoribitylamino)uracil:NADP+ 1'-oxidoreductase, EC 1.1.1.193
   NADP + 5-Amino-6--5-phosphoribitylaminouracil <=> NADPH + H+ + 5-Amino-6--5-phosphoribosylaminouracil  (cytosol)
   Genes: 47770__SBML_DOTMSBML_DOT__peg_._1301 or 47770__SBML_DOTMSBML_DOT__peg_._1301

Genes: 47770__SBML_DOTMSBML_DOT__peg_._1299, 47770__SBML_DOTMSBML_DOT__peg_._703, 47770__SBML_DOTMSBML_DOT__peg_._1298, 47770__SBML_DOTMSBML_DOT__peg_._1300, 47770__SBML_DOTMSBML_DOT__peg_._1301